One subsystem of AGORA2 Streptococcus agalactiae GB00082, a genome-scale metabolic model of Streptococcus agalactiae GB00082, version 2.01: 476 reactions and 125 genes.

1. Demand for ATP, Cytosolic
   ATP + H2O => ADP + H+ + phosphate  (cytosol)

2. DNA replication
   => DNA replication  (cytosol)
   Genes: SAG0306_RS117225 and unknown gene and SAG0306_RS111735 and SAG0306_RS119420 and (WP_000221690.1 or SAG0306_RS117135) and SAG0306_RS116980 and SAG0306_RS119520 and (SAG0306_RS111245 or SAG0306_RS115335) and SAG0306_RS112310 and (SAG0306_RS118525 or SAG0306_RS119125) and (QOR44_RS07790 or SAG0306_RS117130) and SAG0306_RS112380 and (WP_000609586.1 or WP_000439121.1 or SAG0306_RS114925) and (WP_000246611.1 or SAG0306_RS110935) and SAG0306_RS112385 and SAG0306_RS116270 and unknown gene and (SAG0306_RS119030 or WP_001152986.1) and SAG0306_RS120020 and SAG0306_RS119720 and (dnaA or SAG0306_RS116975) and (SAG0306_RS112880 or QOR44_RS03030 or gyrB) and (WP_000734872.1 or SAG0306_RS117850)

3. Protein biosynthesis
   => Protein biosynthesis  (cytosol)
   Genes: SAG0306_RS113315 and SAG0306_RS113565 and SAG0306_RS118820 and SAG0306_RS111520 and SAG0306_RS119610 and SAG0306_RS116555 and SAG0306_RS113395 and SAG0306_RS119315 and SAG0306_RS118840 and SAG0306_RS114565 and SAG0306_RS113825 and SAG0306_RS113275 and SAG0306_RS114570 and SAG0306_RS117840 and SAG0306_RS118815 and SAG0306_RS113350 and SAG0306_RS113295 and SAG0306_RS120325 and SAG0306_RS113360 and SAG0306_RS117450 and SAG0306_RS113570 and SAG0306_RS114930 and SAG0306_RS113320 and SAG0306_RS113280 and SAG0306_RS118195 and (SAG0306_RS113330 or SAG0306_RS114645) and SAG0306_RS115115 and SAG0306_RS113385 and SAG0306_RS113285 and SAG0306_RS116780 and SAG0306_RS113325 and SAG0306_RS119080 and SAG0306_RS118465 and SAG0306_RS116365 and SAG0306_RS113305 and SAG0306_RS120085 and SAG0306_RS118810 and SAG0306_RS116920 and SAG0306_RS117295 and unknown gene and SAG0306_RS111510 and SAG0306_RS113380 and SAG0306_RS119325 and SAG0306_RS113990 and SAG0306_RS113265 and SAG0306_RS113355 and SAG0306_RS113340 and SAG0306_RS113290 and SAG0306_RS118145 and SAG0306_RS113345 and SAG0306_RS115110 and SAG0306_RS113335 and SAG0306_RS116165 and (SAG0306_RS111740 or fmt) and SAG0306_RS113620 and SAG0306_RS113300 and SAG0306_RS114065 and SAG0306_RS113260 and SAG0306_RS113595 and SAG0306_RS115540 and SAG0306_RS114450 and SAG0306_RS116765 and SAG0306_RS118070 and SAG0306_RS118470 and SAG0306_RS113270 and SAG0306_RS112575 and SAG0306_RS116090 and SAG0306_RS115120 and SAG0306_RS118075 and SAG0306_RS116120 and unknown gene and (WP_000282854.1 or SAG0306_RS117025) and SAG0306_RS114920 and SAG0306_RS119900 and SAG0306_RS118135 and SAG0306_RS113310 and (SAG0306_RS112545 or SAG0306_RS118805)

4. RNA transcription
   => RNA transcription  (cytosol)
   Genes: unknown genes and SAG0306_RS120025 and SAG0306_RS118220 and SAG0306_RS120040 and SAG0306_RS120045 and SAG0306_RS118285 and SAG0306_RS113815 and SAG0306_RS113810 and (WP_000754611.1 or SAG0306_RS120590) and SAG0306_RS113390 and (rpoD or SAG0306_RS117855) and SAG0306_RS120440

Boundary reactions, cytosol, leaves the system: 5-deoxyribose; 5-Methylthio-D-ribose; Hydroquinone; Sodium; Biotin; 5-Deoxyadenosine; teichuronic acid (GlcA + GalNac, 45 repeating unit).

Boundary reactions, cytosol, both ways: 4,5-dihydroxy-2,3-pentanedione; Produced biomass; Peptidoglycan polymer (n-1 subunits); Sulfur.

Boundary reactions, extracellular space, both ways: 1-hydroxy S-ibuprofen; 1-hydroxy S-ibuprofen-glucuronide; 1-OH-midazolam-glucuronide; 1-OH-midazolam; meso-2,6-Diaminoheptanedioate; 2-hydroxy-atorvastatin-acid / ortho-hydroxy-atorvastatin acid; 2-hydroxy-atorvastatin-acyl-glucuronide; 2-hydroxy-atorvastatin-lactone / ortho-hydroxy-atorvastatin lactone; 2-hydroxy-atorvastatin-lactone-glucuronide; 2-hydroxy-S-ibuprofen; 2-hydroxy S-ibuprofen-glucuronide; 2-Hydroxycarbamazepine; 2-Hydroxy Carbamazepine Glucuronide; 2-Hydroxymetronidazole; 2-Hydroxymetronidazole Glucuronide; 3-hydroxy S-ibuprofen; 3-hydroxy S-ibuprofen-glucuronide; 3-methoxy-acetaminophen; 3-Hydroxycarbamazepine; 3-Hydroxy Carbamazepine Glucuronide; 3-Hydroxydesloratadine; 3-Hydroxydesloratadine Glucuronide; 3-Hydroxy N-Desethylamiodarone (3-Hydroxy_MDEA) (M8); 3-Hydroxy N-Desethylamiodarone Glucuronide (3-Hydroxy_MDEA_Glc) (M15); 3-Hydroxymorphinan; 3-Hydroxymorphinan O-Glucuronide; 4-Amino-5-hydroxymethyl-2-methylpyrimidine; 4-Dehydroxytempol; 4-Dehydroxytempol 1-O-Glucuronide; 4-OH-midazolam-glucuronide; 4-Hydroxydiclofenac; 4-Hydroxydiclofenac Glucuronide; 4-Hydroxybenzyl Ketoprofen; 4-Hydroxybenzyl Ketoprofen Glucuronide; 4-Hydroxy Levamisole (M1); 4-Hydroxy Levamisole Glucuronide; 4-Hydroxymethamphetamine; 4-Hydroxymethamphetamine Glucuronide; 4-Hydroxypropanolol; 4-Hydroxypropranolol Glucuronide; 4-Hydroxytriazolam; 4-Hydroxy Triazolam Glucuronide; 4-Hydroxyvoriconazole; 4-Hydroxyvoriconazole Glucuronide; 4-OH-midazolam; 5-Hydroxy-Sulfapyridine; 5-Hydroxy-Sulfapyridine-O-Glucuronide; 5-hydroxy-fluvastatin; 5-hydroxy-fluvastatin-glucuronide; 6-beta-OH-gliclazide; 6-beta-OH-gliclazide-glucuronide; 6-hydroxy-fluvastatin; 6-hydroxy-fluvastatin-glucuronide; 7-Aminoclonazepam; 7-beta-OH-gliclazide; 7-beta-OH-gliclazide-glucuronide; 7-hydroxy-Efavirenz; 7-hydroxy-Efavirenz Glucuronide; 8,14-Dihydroxyefavirenz; 8,14-Dihydroxyefavirenz Glucuronide; 8-hydroxy-Efavirenz; 8-hydroxy-Efavirenz Glucuronide; chenodeoxycholate; N-Hydroxylated Phenacetin; N-Hydroxylated Phenacetin Glucuronide; R-6-Hydroxywarfarin; R-6-Hydroxywarfarin Glucuronate; R-7-Hydroxywarfarin; R-7-Hydroxy Warfarin Glucuronate; R-8-Hydroxywarfarin; R-8-Hydroxywarfarin Glucuronate; S-4-Hydroxywarfarin; S-4-Hydroxywarfarin Glucuronate; S-6-Hydroxywarfarin; S-6-Hydroxywarfarin Glucuronate; Acetate; Acetyl 4-Aminobenzoylglycine; Acetyl 4-Aminobenzoylglycine Glucuronide; Acetaldehyde; N-acetyl-D-glucosamine; acetaminophen/ paracetamol; Acetaminophen Glucuronide; Acetaminophen glucuronide; N-acetylneuraminate; (R)-Acetoin; Adenine; Adenosylcobalamin; L-alanine; L-alanyl-L-aspartate; L-alanyl-L-glutamine; L-alanyl-L-glutamate; L-alanylglycine; L-alanyl-L-histidine; L-alanyl-L-leucine; L-alanyl-L-threonine; 4-Hydroxyalprazolam; 4-Hydroxyalprazolam Glucuronide; Alpha-Hydroxyalprazolam; Alpha-Hydroxyalprazolam Glucuronide; Desmethylalfentanil (AM14); Desmethylalfentanil Glucuronide (AM14 Glucuronide); AM1c (cyclosporine); AM1c-glucuronide (cyclosporine); N-(4-Hydroxyphenyl)Propanamide (AM5); N-(4-Hydroxyphenyl)Propanamide Glucuronide (AM5 Glucuronide); Desmethylnoralfentanil (AM6); Desmethylnoralfentanil Glucuronide (AM6 Glucuronide); Amiodarone; Carboxylamiodarone (M12); Carboxylamiodarone Glucuronide (M19); Amiodarone Glucuronide (M16); 4-Aminobenzoylglycine; 4-Aminobenzoylglycine Glucuronide; Oxidation Product Of M3 M6; Amantadine M6 Glucuronide; 7-Amino Nitrozepam; L-arabinose; Arbutin; L-arginine; Arsenobetaine; L-asparagine; L-aspartate; atorvastatin-acid; atorvastatin-acyl-glucuronide / G2; atorvastatin-ether-glucuronide -G1; atorvastatin-lactone; atorvastatin-lactone-ether-glucuronide / G3; (Bis-(P-Hydroxyphenyl)-Pyridyl-2-Methane; Bis-(P-Hydroxy-Phenyl)-Pyridyl-2-Methane Glucuronide; BILR 355; BILR M10; BILR M12; BILR M14; BILR M15; BILR M16; BILR M7; Bosentan; Bosentan Glucuronide; Biotin; benzoate; Benzoic Acid Glucuronide; calcium(2+); S-carboxy ibuprofen; S-carboxy ibuprofen glucuronide; Carbamazepine; Carbamazepine Glucuronide; Cadmium; CD6168; CD6168 Glucuronide; cellobiose.

Boundary reactions, extracellular space, both ways: L-cysteinylglycine; Chloramphenicol; Chloramphenicol 3-Glucuronide; Choline; Cholate; Choline sulfate; Citrate; Chloride; Celecoxib; Carboxycelecoxib; Carboxycelecoxib Glucuronide; Celecoxib Glucuronide; Clopidogrel Carboxylic Acid; Clopidogrel Acyl-Beta-D-Glucuronide; Carbon dioxide; Co2+; L-Carnitine; cerivastatin-M1; cerivastatin-M23; crotonobetaine; Cu2+; cerivastatin-M1-glucuronide; cerivastatin-M23-glucuronide; L-cysteine; Clonazepam; Deaminated Amiodarone (M5); Deaminated Amiodarone Glucuronide (M14); Diclofenac; Diclofenac Acyl Glucuronide; deoxycholic acid; Di-N-Desethylamiodarone (DDEA); Di-N-Desethylamiodarone Glucuronide Conjugate (DDEA_Glc); Desmethylastemizole; Desmethylastemozole Glucuronide; Gemcitabine; 2,2-Difluorodeoxyuridine; glycochenodeoxycholate; 1,4-Dihydroxy-2-naphthoate; Diacetyl; Digoxin; Digoxin 16-Glucuronide; Deleobuvir; Deleobuvir Glucuronide; 5-O-Desmethyl Donepezil; 6-O-Desmethyldonepezil; Donepezil Metabolite M11; Donepezil Metabolite M12; Donepezil Metabolite M13; Donepezil Metabolite M14; Donepezil Metabolite M9; Etravarine Dihydroxylated (M4, M5, M6); Etravarine Dihydroxylated Glucuronide; Dihydroxyvoriconazole; Dihydroxyvoriconazole Glucuronide; 2-deoxy-D-ribose; Dextrorphan; Dextrorphan O-Glucuronide; Efavirenz; Efavirenz Glucuronide; Eltrombopag; Eltrombopag Glucuronide (M2); Eltrombopag M3 (Glucuronide Conjugate); Eltrombopag M4 (Glucuronide Conjugate); Estradiol c; Estriol c; Estrone cytosol; Ethanol; Ezetimibe; Ezetimibe Glucuronide; Fe2+; Fe3+; Ferrichrome; Folate; Formate; D-Fructose; fluvastatin; fluvstatin-glucuronide; des-isopropyl-dihydro-fluvastatin-tetranor; des-isopropyl-dihydro-fluvastatin-tetranor-glucuronide; D-Galactose; galactitol; D-Glucosamine; gamma-butyrobetaine; glycocholate; glucuronide-conjugate of 3-methoxy-acetaminophen; D-glucose; D-glucuronate; L-glutamine; Galantamine; Galantamine Glucuronide; L-glutamate; Glycine; Glycyl-L-asparagine; Glycyl-L-aspartate; glycine betaine; Glycerol; Glycerol 3-phosphate; Gly-Cys; Glycyl-L-glutamine; Glycyl-L-glutamate; Glycylleucine; Glycyl-L-methionine; Glycylphenylalanine; Glycylproline; Glycyl-L-tyrosine; Gemfibrozil; Gemfibrozil 1-O-Beta-Glucuronide; Gemfibrozil M1 (4-Ring Hydroxylated Metabolite); Gemfibrozil M2 (Benzyl Alcohol Metabolite); Gemfibrozil M3 (Benzoic Acid Metabolite); M3 Glucuronide; M2 Glucuronide; M1 Glucuronide; glucuronide-thiomethyl-acetaminophen conjugate; proton; Water; Hydrogen sulfide; L-histidine; Hesperetin; Hesperetin 3,7-Diglucuronide; Hesperetin 3-O-Glucuronide (Aglycone Of Hesperidin); Hesperetin 3-O-Sulfate; Hesperetin 3-O-Glucuronide 7-Sulfate; Hesperetin 7-O-Glucuronide (Aglycone Of Hesperidin); Hesperetin 7-O-Sulfate; Hesperetin 7-O-Glucuronide 3-Sulfate; ibuprofen-S; ibuprofen acyl glucuronide; L-isoleucine; Indomethacin; Indomethacin Glucuronide; Indinavir; Indanyl Glucuronide M1; Isosorbide 5-Mononitrate; Isosorbide 5-Mononitrate 2-Beta-D-Glucuronide; potassium; Ketoprofen (2-(3-Benzoylphenyl)Propionic Acid); Ketoprofen Glucuronide; D-lactate; L-lactate; L-leucine; Losartan-E3174/ losartan-M6; Losartan; Losartan-N1-glucuronide; Losartan-M4 (glucuronide derivative); Losartan-N2-glucuronide / Losartan-M7; L-lysine; Maltose; Maltohexaose; maltotriose.

Boundary reactions, extracellular space, both ways: D-Mannose; Midazolam; Midazolam Glucuronide; Midazolam-Glucuronide; D-Methionine; L-methionine; L-methionyl-L-alanine; L-methionine-R-sulfoxide; L-Methionine Sulfoxide; magnesium; Misonidazole; Misonidazole Glucuronide; Mn2+; D-Mannitol; Menaquinone 7; Menaquinone 8; Morphine; Morphine 3-Glucuronide; Morphine 6-Glucuronide; Metronidazole; Metronidazole Beta-D-Glucuronide; Sodium; Nicotinate; Nitrosochloramphenicol; Ammonium; Nisoldipine (M5); Nisoldipine (M5) Glucuronide; Norverapamil; Norverapamil Glucuronide; Nitrazepam, Benzalin, Neozepam; O2; O-Desmethylepigalantamine; O-Desmethylepigalantamine Glucuronide; O-Desmethylgalantamine; O-Desmethylgalantamine Glucuronide; Etravarine Monohydroxylated (M1, M2, M3); Etravarine Monohydroxylated Glucuronide (M7); P-Hydroxyphenobarbital; Phenobarbital O-Glucuronide; Ornithine; L-phenylalanine; Protoheme; p-hydroxyphenylpropionic acid; 3-(3-Hydroxyphenyl)Propionate Glucuronide; Phenacetin Glucuronide; hydrogenphosphate; (R)-Pantothenate; L-proline; Probenecid; Probenecid Acyl Beta-D-Glucuronide; Prontosil; Prontosil Glucuronide; Propranolol; Propranolol Glucuronide; Paroxetine Mi; Paroxetine Mii; Paroxetine Mii Glucuronide; Paroxetine Mi Glucuronide; Putrescine; pitavastatin; pitavastatin-glucuronide; pullulan (n=1200 repeat units, alpha-1,4 and alph-1,6 bounds); pravastatin; pravastatin glucuronide; Ubiquinone-8; R406; Lactam N-Glucuronide Of R406; R529; Glucuronide R529; Regorafenib; Repaglinide; Repaglinide Acyl-Beta-D-Glucuronide; D-ribose; Riboflavin; SKF 104557 (N-Despropyl Ropinirole); SKF 104557 Carbamyl Glucuronide; SKF 96990; SKF 96990 Glucuronide; Hydroxy Ropinirole; SKF 89124 Glucuronide; rosuvastatin; rosuvastatin-glucuronide; Salicin; Sb-611855 (Intermediate Of M3); Sb_Y (Intermediate Of M4); D-glucitol; SCH 488128; SCH 57871; SCH 57871 Glucuronide; L-serine; Nw 1689 (N-Dealkylated Safinamide); Nw 1689 Acyl Glucuronide; Sulfathiazole; Sulfathiazole Glucuronide; simvastatin-acyl-glucuronide; 2-Sulfamoylacetylphenol; 2-Sulfamoylacetylphenol Glucuronide; simvastatin dihydroxy acid form; SN-38; SN38 glucuronide; sulfate; Spermidine; Sulfinpyrazone; Sulfinpyrazone Glucuronide; Sulfinpyrazone Sulfone; Sulfinpyrazone Sulfone Glucuronide; Sitagliptin; Sitagliptin M3 (Ether Glucuronide Conjugate Of A Hydroxylated Derivative); Sitagliptin M4 (N-Carbomyl Glucuronide Conjugate); Succinate; Sucrose; N-(2-Methyl-3-Chlorophenyl)-Anthranilic Acid; Taurine; taurocholate; taurochenodeoxycholate; Taurodeoxycholic acid; Troglitazone; Troglitazone Glucuronide; Thiamin; L-threonine; thiomethyl-sulphoxide-conjugate-acetaminophen; Tolfenamic Acid; Tolfenamic Acid 1A; Tolfenamic Acid 1B; Tolfenamic Acid 1X; Tolfenamic Acid 2; Tolfenamic Acid 2A; Tolfenamic Acid 3; Tolfenamic Acid 4; N-(2-Hydroxymethyl-3-Chlorophenyl)-Anthranilic Acid; N-(2-Hydroxymethyl-3-Chloro-4-Hydroxyphenyl)-Anthranilic Acid; N-(2-Formyl-3-Chlorophenyl) Anthranilic Acid; N-(2-Methyl-3- Chloro-4-Hydroxyphenyl)-Anthranilic Acid; Tolfenamic Acid M4A; N-(2-Methyl-3-Chloro-5-Hydroxyphenyl)-Anthranilic Acid; Tolfenamic Acid M5A; Tolfenamic Acid M5B; N-(2-Carboxy-3-Chlorophenyl)-Anthranilic Acid; N-(2-Methyl-3-Chloro-4-Metoxyphenyl)-Anthranilic Acid; Telmisartan; Telmisartan Glucuronide; thiomethyl-conjugate-acetaminophen; Tolcapone; Tolcapone N-Acetyl Amino Metabolite; Tolcapone N-Acetyl Amino Glucuronide; Tolcapone Amine Derivative; Tolcapone Amine Glucuronide; Tolcapone 3-Beta-D-Glucuronide; Tempol 1-O-Glucuronide And 4-O-Glucoside; Tempol 4-O-Glucoside.

Boundary reactions, extracellular space, both ways: Tempol 4-O-Glucuronide; Tempol Hydroxylamine; Trehalose; L-tryptophan; thiomethyl-sulphoxide-acetaminophen-glucuronide; L-tyrosine; uracil; Urea; L-valine; Xanthine; Zinc.

Subsystem: Exchange/demand reaction